Path2Models BMID000000141190: Cysteine and methionine metabolism
Organism: Methanococcus maripaludis (strain C7 / ATCC BAA-1331)
26 reactions and 28 genes.
The model assigns no subsystems; reactions are grouped by the KEGG pathway of their KEGG reaction, so a group may be only a fragment of its pathway. Arrows are two-way because the pipeline did not curate directions.

1. ATP:L-aspartate 4-phosphotransferase, EC 2.7.2.4
   ATP + L-aspartate(1-) ⇌ 4-phosphonato-L-aspartic acid(2-) + ADP  (intracellular)
   Genes: MmarC7_0259 or MetaCyc_GHHL_652_MONOMER or MetaCyc_GHHL_931_MONOMER or MetaCyc_GHHL_260_MONOMER
   KEGG R00480

2. L-Aspartate-4-semialdehyde:NADP+ oxidoreductase (phosphorylating), EC 1.2.1.11
   H(+) + 4-phosphonato-L-aspartic acid(2-) + NADPH ⇌ L-aspartate 4-semialdehyde + NADP(+) + phosphate  (intracellular)
   Genes: MmarC7_0636 or MetaCyc_GHHL_644_MONOMER
   KEGG R02291

3. L-Homoserine:NAD+ oxidoreductase, EC 1.1.1.3
   H(+) + NADH(2-) + L-aspartate 4-semialdehyde ⇌ L-homoserine zwitterion + NAD(+)  (intracellular)
   Genes: MmarC7_0977
   KEGG R01773

4. L-homoserine:NADP+ oxidoreductase, EC 1.1.1.3
   H(+) + L-aspartate 4-semialdehyde + NADPH ⇌ L-homoserine zwitterion + NADP(+)  (intracellular)
   Genes: MmarC7_0977 or MetaCyc_GHHL_996_MONOMER
   KEGG R01775

5. (R)-2-hydroxyacid:NADP+ oxidoreductase, EC 1.1.1.-, 1.1.1.272, 1.1.1.338
   H(+) + 3-sulfonatopyruvate(2-) + NADPH ⇌ NADP(+) + (R)-3-sulfolactate  (intracellular)
   Genes: MmarC7_0385
   KEGG R07137

6. (R)-2-hydroxyacid:NAD+ oxidoreductase, EC 1.1.1.-, 1.1.1.272, 1.1.1.337
   H(+) + NADH(2-) + 3-sulfonatopyruvate(2-) ⇌ (R)-3-sulfolactate + NAD(+)  (intracellular)
   Genes: MmarC7_0385 or MetaCyc_GHHL_387_MONOMER
   KEGG R07136

7. 5-Methylthio-5-deoxy-D-ribose-1-phosphate ketol-isomerase, EC 5.3.1.23
   S-methyl-5-thio-alpha-D-ribose 1-phosphate(2-) ⇌ S-methyl-5-thio-D-ribulose 1-phosphate(2-)  (intracellular)
   Genes: MmarC7_0865 or MetaCyc_GHHL_878_MONOMER
   KEGG R04420

8. S-methyl-5'-thioadenosine:phosphate S-methyl-5-thio-alpha-D-ribosyl-transferase, EC 2.4.2.28
   adenine + S-methyl-5-thio-alpha-D-ribose 1-phosphate(2-) ⇌ 5'-S-methyl-5'-thioadenosine + phosphate  (intracellular)
   Genes: MmarC7_1184
   KEGG R01402

9. S-adenosylmethioninamine:putrescine 3-aminopropyltransferase, EC 2.5.1.16
   H(+) + spermidine(3+) + 5'-S-methyl-5'-thioadenosine ⇌ putrescine + S-adenosylmethioninaminium  (intracellular)
   Genes: MmarC7_0831 or MetaCyc_GHHL_844_MONOMER
   KEGG R01920

10. S-adenosyl-L-methionine carboxy-lyase [(5-deoxy-5-adenosyl)(3-aminopropyl)methylsulfonium-forming], EC 4.1.1.50
   H(+) + S-adenosyl-L-methionine ⇌ CO(2) + S-adenosylmethioninaminium  (intracellular)
   Genes: MmarC7_0830 or MetaCyc_GHHL_843_MONOMER
   KEGG R00178

11. S-adenosylmethioninamine:spermidine 3-aminopropyltransferase, EC 2.5.1.16, 2.5.1.22
   H(+) + 5'-S-methyl-5'-thioadenosine + spermine(4+) ⇌ spermidine(3+) + S-adenosylmethioninaminium  (intracellular)
   Genes: MmarC7_0831
   KEGG R02869

12. acetyl-CoA:L-serine O-acetyltransferase, EC 2.3.1.30
   CoA + O-acetyl-L-serine zwitterion ⇌ acetyl-CoA(4-) + L-serine  (intracellular)
   Genes: MmarC7_0337
   KEGG R00586

13. L-cysteate:2-oxoglutarate aminotransferase, EC 2.6.1.1
   2-oxoglutarate + L-cysteate(1-) ⇌ 3-sulfonatopyruvate(2-) + L-glutamate  (intracellular)
   Genes: MmarC7_0325 or MetaCyc_GHHL_785_MONOMER
   KEGG R02433

14. 3-sulfino-L-alanine:2-oxoglutarate aminotransferase, EC 2.6.1.-, 2.6.1.1
   2-oxoglutarate + 3-sulfino-L-alanine ⇌ 3-sulfinyl-pyruvate + L-glutamate  (intracellular)
   Genes: MmarC7_0325
   KEGG R02619

15. L-Cysteine:2-oxoglutarate aminotransferase, EC 2.6.1.1, 2.6.1.3
   2-oxoglutarate + L-cysteine zwitterion ⇌ 3-mercaptopyruvate + L-glutamate  (intracellular)
   Genes: MmarC7_0325
   KEGG R00895

16. L-cysteine:2-oxoglutarate aminotransferase, EC 2.6.1.1
   2-oxoglutarate + L-cysteine zwitterion ⇌ 3-mercaptopyruvate + glutamate(1-)  (intracellular)
   Genes: MmarC7_0325
   KEGG R00896

17. O-acetyl-L-homoserine:hydrogen sulfide S-(3-amino-3-carboxypropyl)transferase, EC 2.5.1.49, 4.2.99.10, 4.2.99.8
   O-acetyl-L-homoserine zwitterion + hydrogen sulfide ⇌ homocysteine zwitterion + acetate  (intracellular)
   Genes: MetaCyc_GHHL_1444_MONOMER
   KEGG R01287

18. 5-Methyltetrahydropteroyltri-L-glutamate:L-homocysteine S-methyltransferase, EC 2.1.1.14
   homocysteine zwitterion + 5-methyltetrahydropteroyltri-L-glutamate(4-) ⇌ tetrahydropteroyltri-L-glutamate(4-) + L-methionine zwitterion  (intracellular)
   Genes: MmarC7_1399 or MetaCyc_GHHL_1444_MONOMER
   KEGG R04405

19. ATP:L-methionine S-adenosyltransferase, EC 2.5.1.6
   H2O + ATP + L-methionine zwitterion ⇌ diphosphate(3-) + S-adenosyl-L-methionine + phosphate  (intracellular)
   Genes: MmarC7_0913 or MetaCyc_GHHL_926_MONOMER
   KEGG R00177

20. S-Adenosyl-L-methionine:DNA (cytosine-5-)-methyltransferase, EC 2.1.1.37
   H(+) + a DNA 5-methylcytosine + S-adenosyl-L-homocysteine ⇌ DNA-Cytosines + S-adenosyl-L-methionine  (intracellular)
   Genes: MmarC7_1008 or MetaCyc_GHHL_1033_MONOMER
   KEGG R04858

21. S-Adenosyl-L-methionine:L-homocysteine S-methyltransferase, EC 2.1.1.-, 2.1.1.10
   H(+) + S-adenosyl-L-homocysteine + L-methionine zwitterion ⇌ homocysteine zwitterion + S-adenosyl-L-methionine  (intracellular)
   Genes: MmarC7_1399
   KEGG R00650

22. S-Adenosyl-L-homocysteine hydrolase, EC 3.3.1.1
   S-adenosyl-L-homocysteine + H2O ⇌ homocysteine zwitterion + adenosine  (intracellular)
   Genes: MmarC7_0167 or MetaCyc_GHHL_168_MONOMER
   KEGG R00192

23. 5-Methyltetrahydrofolate:L-homocysteine S-methyltransferase, EC 2.1.1.13, 2.1.1.14
   L-methionine zwitterion + (6S)-5,6,7,8-tetrahydrofolate ⇌ homocysteine zwitterion + 5-methyltetrahydrofolate(2-)  (intracellular)
   Genes: MmarC7_1399 or MetaCyc_GHHL_1444_MONOMER
   KEGG R00946

24. Trimethylaminoacetate:L-homosysteine S-methyltransferase, EC 2.1.1.5
   homocysteine zwitterion + betaine ⇌ N,N-dimethylglycine zwitterion + L-methionine zwitterion  (intracellular)
   Genes: MmarC7_1399
   KEGG R02821

25. S-(5-deoxy-D-ribos-5-yl)-L-homocysteine homocysteine-lyase [(4S)-4,5-dihydroxypentan-2,3-dione-forming], EC 4.4.1.21
   homocysteine zwitterion + (S)-4,5-dihydroxypentane-2,3-dione ⇌ S-(5-deoxy-D-ribos-5-yl)-L-homocysteine zwitterion  (intracellular)
   KEGG R01291

26. S-Adenosyl-L-homocysteine homocysteinylribohydrolase, EC 3.2.2.9
   adenine + S-(5-deoxy-D-ribos-5-yl)-L-homocysteine zwitterion ⇌ S-adenosyl-L-homocysteine + H2O  (intracellular)
   KEGG R00194